# Cardiolipin Biosynthesis CL(12:0/17:0/i-17:0/i-18:0) (PW192716)

Organism: Homo sapiens
Category: Metabolic

## Reactions among these elements
1. Dihydroxyacetone phosphate + NADH => Glycerol 3-phosphate + NAD; catalysed by Glycerol-3-phosphate dehydrogenase [NAD(+)], cytoplasmic (GPD1)
2. Lauroyl-CoA + Glycerol 3-phosphate => Coenzyme A + LysoPA(12:0/0:0); catalysed by Glycerol-3-phosphate acyltransferase (GPAM), glycerol-3-phosphate acyltransferase

## Proteins
Glycerol-3-phosphate dehydrogenase [NAD(+)], cytoplasmic (GPD1, P21695); 1-Acyl-sn-glycerol-3-phosphate acyltransferase epsilon (AGPAT5, Q9NUQ2); Phosphatidate cytidylyltransferase 2 (CDS2, O95674); CDP-diacylglycerol--glycerol-3-phosphate 3-phosphatidyltransferase, mitochondrial (PGS1, Q32NB8); Phosphatidylglycerophosphatase and protein-tyrosine phosphatase 1 (PTPMT1, Q8WUK0); Cardiolipin synthase (CRLS1, Q9UJA2); Glycerol-3-phosphate acyltransferase

## Genes in the diagram
GPAM

## Metabolites
CDP-DG(i-17:0/i-18:0); Coenzyme A; Cytidine monophosphate; Cytidine triphosphate; Dihydroxyacetone phosphate; Glycerol 3-phosphate; Heptadecanoyl-CoA; Hydrogen Ion; Lauroyl-CoA; LysoPA(12:0/0:0); NAD; NADH; PG(16:0/16:0); Phosphate; Pyrophosphate; Water

## Summary
Cardiolipin (CL) is an important component of the inner mitochondrial membrane where it constitutes about 20% of the total lipid composition. It is essential for the optimal function of numerous enzymes that are involved in mitochondrial energy metabolism (Wikipedia). Cardiolipin biosynthesis occurs mainly in the mitochondria, but there also exists an alternative synthesis route for CDP-diacylglycerol that takes place in the endoplasmic reticulum. This second route may supplement this pathway. All membrane-localized enzymes are coloured dark green in the image. First, dihydroxyacetone phosphate (or glycerone phosphate) from glycolysis is used by the cytosolic enzyme glycerol-3-phosphate dehydrogenase [NAD(+)] to synthesize sn-glycerol 3-phosphate. Second, the mitochondrial outer membrane enzyme glycerol-3-phosphate acyltransferase esterifies an acyl-group to the sn-1 position of sn-glycerol 3-phosphate to form 1-acyl-sn-glycerol 3-phosphate (lysophosphatidic acid or LPA). Third, the enzyme 1-acyl-sn-glycerol-3-phosphate acyltransferase converts LPA into phosphatidic acid (PA or 1,2-diacyl-sn-glycerol 3-phosphate) by esterifying an acyl-group to the sn-2 position of the glycerol backbone. PA is then transferred to the inner mitochondrial membrane to continue cardiolipin synthesis. Fourth, magnesium-dependent phosphatidate cytidylyltransferase catalyzes the conversion of PA into CDP-diacylglycerol. Fifth, CDP-diacylglycerol--glycerol-3-phosphate 3-phosphatidyltransferase synthesizes phosphatidylglycerophosphate (PGP). Sixth, phosphatidylglycerophosphatase and protein-tyrosine phosphatase dephosphorylates PGP to form phosphatidylglycerol (PG). Last, cardiolipin synthase catalyzes the synthesis of cardiolipin by transferring a phosphatidyl group from a second CDP-diacylglycerol to PG. It requires a divalent metal cation cofactor.

## References
PMID 16678169, PMID 21173190, PMID 22409430, PMID 18238778, PMID 16460752